Biosynthesis of secondary metabolites - Chlorobium phaeobacteroides DSM 266 (part 1 of 3)
KEGG pathway cph01110
Organism: Chlorobium phaeobacteroides DSM 266 (Prokaryotes > Bacteria > Chlorobiota > Chlorobium)
The steps and any description are KEGG's general ones. This genome's genes are matched to them by orthology.
Class: Pathway map

## Valine/isoleucine biosynthesis, pyruvate => valine / 2-oxobutanoate => isoleucine (module M00019, complete in this genome)
1. Pyruvate <=> (S)-2-Acetolactate. (S)-2-Acetolactate + CO2 <=> 2 Pyruvate (R00226, EC 2.2.1.6). Catalysed by acetolactate synthase I/II/III large subunit: Cpha266_0853; acetolactate synthase I/III small subunit: Cpha266_0852.
2. (S)-2-Acetolactate <=> 3-Hydroxy-3-methyl-2-oxobutanoic acid (R05071, EC 1.1.1.86). Catalysed by ketol-acid reductoisomerase: Cpha266_0851.
3. 3-Hydroxy-3-methyl-2-oxobutanoic acid <=> (R)-2,3-Dihydroxy-3-methylbutanoate. (R)-2,3-Dihydroxy-3-methylbutanoate + NADP+ <=> 3-Hydroxy-3-methyl-2-oxobutanoic acid + NADPH + H+ (R04440, EC 1.1.1.86). Catalysed by ketol-acid reductoisomerase: Cpha266_0851.
- Alternative to steps 2-3: (S)-2-Acetolactate => (R)-2,3-Dihydroxy-3-methylbutanoate. (R)-2,3-Dihydroxy-3-methylbutanoate + NADP+ <=> (S)-2-Acetolactate + NADPH + H+ (R04439, EC 1.1.1.86). Catalysed by ketol-acid reductoisomerase: Cpha266_0851.
4. (R)-2,3-Dihydroxy-3-methylbutanoate <=> 3-Methyl-2-oxobutanoic acid. (R)-2,3-Dihydroxy-3-methylbutanoate <=> 3-Methyl-2-oxobutanoic acid + H2O (R04441, EC 4.2.1.9). Catalysed by dihydroxy-acid dehydratase: Cpha266_0854.
5. 3-Methyl-2-oxobutanoic acid <=> L-Valine. L-Valine + 2-Oxoglutarate <=> 3-Methyl-2-oxobutanoic acid + L-Glutamate (R01214, EC 2.6.1.42). Catalysed by branched-chain amino acid aminotransferase: Cpha266_0588.
6. New starting compound: 2-Oxobutanoate <=> (S)-2-Aceto-2-hydroxybutanoate. Pyruvate + 2-Oxobutanoate <=> (S)-2-Aceto-2-hydroxybutanoate + CO2 (R08648, EC 2.2.1.6). Catalysed by acetolactate synthase I/II/III large subunit: Cpha266_0853; acetolactate synthase I/III small subunit: Cpha266_0852.
7. (S)-2-Aceto-2-hydroxybutanoate <=> (R)-3-Hydroxy-3-methyl-2-oxopentanoate (R05069, EC 1.1.1.86). Catalysed by ketol-acid reductoisomerase: Cpha266_0851.
8. (R)-3-Hydroxy-3-methyl-2-oxopentanoate <=> (R)-2,3-Dihydroxy-3-methylpentanoate. (R)-2,3-Dihydroxy-3-methylpentanoate + NADP+ <=> (R)-3-Hydroxy-3-methyl-2-oxopentanoate + NADPH + H+ (R05068, EC 1.1.1.86). Catalysed by ketol-acid reductoisomerase: Cpha266_0851.
9. (R)-2,3-Dihydroxy-3-methylpentanoate <=> (S)-3-Methyl-2-oxopentanoic acid. (R)-2,3-Dihydroxy-3-methylpentanoate <=> (S)-3-Methyl-2-oxopentanoic acid + H2O (R05070, EC 4.2.1.9). Catalysed by dihydroxy-acid dehydratase: Cpha266_0854.
10. (S)-3-Methyl-2-oxopentanoic acid <=> L-Isoleucine. L-Isoleucine + 2-Oxoglutarate <=> (S)-3-Methyl-2-oxopentanoic acid + L-Glutamate (R02199, EC 2.6.1.42). Catalysed by branched-chain amino acid aminotransferase: Cpha266_0588.

## Heme biosynthesis, plants and bacteria, glutamate => heme (module M00121, complete in this genome)
1. L-Glutamate <=> L-Glutamyl-tRNA(Glu). tRNA(Glu) + L-Glutamate + ATP <=> L-Glutamyl-tRNA(Glu) + Diphosphate + AMP (R05578, EC 6.1.1.17). Catalysed by glutamyl-tRNA synthetase: Cpha266_0427.
2. L-Glutamyl-tRNA(Glu) <=> (S)-4-Amino-5-oxopentanoate. L-Glutamyl-tRNA(Glu) + NADPH + H+ <=> (S)-4-Amino-5-oxopentanoate + tRNA(Glu) + NADP+ (R04109, EC 1.2.1.70). Catalysed by glutamyl-tRNA reductase: Cpha266_1795.
3. (S)-4-Amino-5-oxopentanoate <=> 5-Aminolevulinate. 5-Aminolevulinate <=> (S)-4-Amino-5-oxopentanoate (R02272, EC 5.4.3.8). Catalysed by glutamate-1-semialdehyde 2,1-aminomutase: Cpha266_2557.
4. 5-Aminolevulinate <=> Porphobilinogen. 2 5-Aminolevulinate <=> Porphobilinogen + 2 H2O (R00036, EC 4.2.1.24). Catalysed by porphobilinogen synthase: Cpha266_1804.
5. Porphobilinogen <=> Hydroxymethylbilane. 4 Porphobilinogen + H2O <=> Hydroxymethylbilane + 4 Ammonia (R00084, EC 2.5.1.61). Catalysed by hydroxymethylbilane synthase: Cpha266_1796.
6. Hydroxymethylbilane <=> Uroporphyrinogen III. Hydroxymethylbilane <=> Uroporphyrinogen III + H2O (R03165, EC 4.2.1.75). Catalysed by uroporphyrinogen-III synthase: Cpha266_1797; uroporphyrinogen III methyltransferase / synthase: Cpha266_0142.
7. Uroporphyrinogen III <=> Coproporphyrinogen III. Uroporphyrinogen III <=> Coproporphyrinogen III + 4 CO2 (R03197, EC 4.1.1.37). Catalysed by uroporphyrinogen decarboxylase: Cpha266_0174.
8. Coproporphyrinogen III <=> Protoporphyrinogen IX. Coproporphyrinogen III + 2 S-Adenosyl-L-methionine <=> Protoporphyrinogen IX + 2 CO2 + 2 L-Methionine + 2 5'-Deoxyadenosine (R06895, EC 1.3.98.3). Catalysed by oxygen-independent coproporphyrinogen III oxidase: Cpha266_0614.
9. Protoporphyrinogen IX <=> Protoporphyrin. Protoporphyrinogen IX + 3 Oxygen <=> Protoporphyrin + 3 Hydrogen peroxide (R03222, EC 1.3.3.4). Catalysed by protoporphyrinogen/coproporphyrinogen III oxidase: Cpha266_1802.
10. Protoporphyrin <=> Heme. Protoporphyrin + Fe2+ <=> Heme + 2 H+ (R00310, EC 4.98.1.1). Catalysed by protoporphyrin/coproporphyrin ferrochelatase: Cpha266_0481.

## Menaquinone biosynthesis, chorismate (+ polyprenyl-PP) => menaquinol (module M00116, complete in this genome)
1. Chorismate <=> Isochorismate (R01717, EC 5.4.4.2). Catalysed by menaquinone-specific isochorismate synthase: Cpha266_2088.
2. Isochorismate <=> 2-Succinyl-5-enolpyruvyl-6-hydroxy-3-cyclohexene-1-carboxylate. Isochorismate + 2-Oxoglutarate <=> 2-Succinyl-5-enolpyruvyl-6-hydroxy-3-cyclohexene-1-carboxylate + CO2 (R08165, EC 2.2.1.9). Catalysed by 2-succinyl-5-enolpyruvyl-6-hydroxy-3-cyclohexene-1-carboxylate synthase: Cpha266_2089.
3. 2-Succinyl-5-enolpyruvyl-6-hydroxy-3-cyclohexene-1-carboxylate <=> (1R,6R)-6-Hydroxy-2-succinylcyclohexa-2,4-diene-1-carboxylate. 2-Succinyl-5-enolpyruvyl-6-hydroxy-3-cyclohexene-1-carboxylate <=> (1R,6R)-6-Hydroxy-2-succinylcyclohexa-2,4-diene-1-carboxylate + Pyruvate (R08166, EC 4.2.99.20). Catalysed by 2-succinyl-6-hydroxy-2,4-cyclohexadiene-1-carboxylate synthase: Cpha266_2090.
4. (1R,6R)-6-Hydroxy-2-succinylcyclohexa-2,4-diene-1-carboxylate <=> 2-Succinylbenzoate. 2-Succinylbenzoate + H2O <=> (1R,6R)-6-Hydroxy-2-succinylcyclohexa-2,4-diene-1-carboxylate (R04031, EC 4.2.1.113). Catalysed by o-succinylbenzoate synthase: Cpha266_2092.
5. 2-Succinylbenzoate <=> 2-Succinylbenzoyl-CoA. ATP + 2-Succinylbenzoate + CoA <=> AMP + Diphosphate + 2-Succinylbenzoyl-CoA (R04030, EC 6.2.1.26). Catalysed by o-succinylbenzoate---CoA ligase: Cpha266_2093.
6. 2-Succinylbenzoyl-CoA <=> 1,4-Dihydroxy-2-naphthoyl-CoA. 2-Succinylbenzoyl-CoA <=> 1,4-Dihydroxy-2-naphthoyl-CoA + H2O (R07263, EC 4.1.3.36). Catalysed by naphthoate synthase: Cpha266_2091.
7. 1,4-Dihydroxy-2-naphthoyl-CoA <=> 1,4-Dihydroxy-2-naphthoate. 1,4-Dihydroxy-2-naphthoyl-CoA + H2O <=> 1,4-Dihydroxy-2-naphthoate + CoA (R07262, EC 3.1.2.28). Catalysed by 1,4-dihydroxy-2-naphthoyl-CoA hydrolase: Cpha266_1643.
8. 1,4-Dihydroxy-2-naphthoate + all-trans-Polyprenyl diphosphate <=> Demethylmenaquinol. all-trans-Polyprenyl diphosphate + 1,4-Dihydroxy-2-naphthoate <=> Demethylmenaquinol + Diphosphate + CO2 (R10757, EC 2.5.1.74). Catalysed by 1,4-dihydroxy-2-naphthoate polyprenyltransferase: Cpha266_1904.
9. Demethylmenaquinol <=> Menaquinol. Demethylmenaquinol + S-Adenosyl-L-methionine <=> Menaquinol + S-Adenosyl-L-homocysteine (R09736, EC 2.1.1.163). Catalysed by demethylmenaquinone methyltransferase / 2-methoxy-6-polyprenyl-1,4-benzoquinol methylase: Cpha266_0478.

## C5 isoprenoid biosynthesis, non-mevalonate pathway (module M00096, complete in this genome)
1. D-Glyceraldehyde 3-phosphate + Pyruvate <=> 1-Deoxy-D-xylulose 5-phosphate. Pyruvate + D-Glyceraldehyde 3-phosphate <=> 1-Deoxy-D-xylulose 5-phosphate + CO2 (R05636, EC 2.2.1.7). Catalysed by 1-deoxy-D-xylulose-5-phosphate synthase: Cpha266_0671.
2. 1-Deoxy-D-xylulose 5-phosphate <=> 2-C-Methyl-D-erythritol 4-phosphate. 2-C-Methyl-D-erythritol 4-phosphate + NADP+ <=> 1-Deoxy-D-xylulose 5-phosphate + NADPH + H+ (R05688, EC 1.1.1.267). Catalysed by 1-deoxy-D-xylulose-5-phosphate reductoisomerase: Cpha266_2680.
3. 2-C-Methyl-D-erythritol 4-phosphate <=> 4-(Cytidine 5'-diphospho)-2-C-methyl-D-erythritol. 2-C-Methyl-D-erythritol 4-phosphate + CTP <=> 4-(Cytidine 5'-diphospho)-2-C-methyl-D-erythritol + Diphosphate (R05633, EC 2.7.7.60). Catalysed by 2-C-methyl-D-erythritol 4-phosphate cytidylyltransferase: Cpha266_1642.
4. 4-(Cytidine 5'-diphospho)-2-C-methyl-D-erythritol <=> 2-Phospho-4-(cytidine 5'-diphospho)-2-C-methyl-D-erythritol. 4-(Cytidine 5'-diphospho)-2-C-methyl-D-erythritol + ATP <=> 2-Phospho-4-(cytidine 5'-diphospho)-2-C-methyl-D-erythritol + ADP (R05634, EC 2.7.1.148). Catalysed by 4-diphosphocytidyl-2-C-methyl-D-erythritol kinase: Cpha266_1884.
5. 2-Phospho-4-(cytidine 5'-diphospho)-2-C-methyl-D-erythritol <=> 2-C-Methyl-D-erythritol 2,4-cyclodiphosphate. 2-Phospho-4-(cytidine 5'-diphospho)-2-C-methyl-D-erythritol <=> 2-C-Methyl-D-erythritol 2,4-cyclodiphosphate + CMP (R05637, EC 4.6.1.12). Catalysed by 2-C-methyl-D-erythritol 2,4-cyclodiphosphate synthase: Cpha266_0591.
6. 2-C-Methyl-D-erythritol 2,4-cyclodiphosphate <=> 1-Hydroxy-2-methyl-2-butenyl 4-diphosphate. 2-C-Methyl-D-erythritol 2,4-cyclodiphosphate + 2 Reduced ferredoxin <=> 1-Hydroxy-2-methyl-2-butenyl 4-diphosphate + H2O + 2 Oxidized ferredoxin (R08689, EC 1.17.7.1). Catalysed by (E)-4-hydroxy-3-methylbut-2-enyl-diphosphate synthase: Cpha266_0225. Alternatively: 1-Hydroxy-2-methyl-2-butenyl 4-diphosphate + H2O + Oxidized flavodoxin <=> 2-C-Methyl-D-erythritol 2,4-cyclodiphosphate + Reduced flavodoxin (R10859, EC 1.17.7.3). Catalysed by (E)-4-hydroxy-3-methylbut-2-enyl-diphosphate synthase: Cpha266_0225.
7. 1-Hydroxy-2-methyl-2-butenyl 4-diphosphate <=> Isopentenyl diphosphate. 1-Hydroxy-2-methyl-2-butenyl 4-diphosphate + 2 Reduced ferredoxin + 2 H+ <=> Isopentenyl diphosphate + 2 Oxidized ferredoxin + H2O (R05884, EC 1.17.7.4). Catalysed by 4-hydroxy-3-methylbut-2-en-1-yl diphosphate reductase: Cpha266_0414.
8. Isopentenyl diphosphate <=> Dimethylallyl diphosphate (R01123, EC 5.3.3.2). Catalysed by isopentenyl-diphosphate Delta-isomerase: Cpha266_0385.

## Tryptophan biosynthesis, chorismate => tryptophan (module M00023, complete in this genome)
1. Chorismate <=> Anthranilate. Chorismate + Ammonia <=> Anthranilate + Pyruvate + H2O (R00985, EC 4.1.3.27). Catalysed by anthranilate synthase component I: Cpha266_1856; anthranilate synthase component II: Cpha266_2037. Alternatively: Chorismate + L-Glutamine <=> Anthranilate + Pyruvate + L-Glutamate (R00986, EC 4.1.3.27). Catalysed by anthranilate synthase component I: Cpha266_1856; anthranilate synthase component II: Cpha266_2037.
2. Anthranilate <=> N-(5-Phospho-D-ribosyl)anthranilate. N-(5-Phospho-D-ribosyl)anthranilate + Diphosphate <=> Anthranilate + 5-Phospho-alpha-D-ribose 1-diphosphate (R01073, EC 2.4.2.18). Catalysed by anthranilate phosphoribosyltransferase: Cpha266_0584.
3. N-(5-Phospho-D-ribosyl)anthranilate <=> 1-(2-Carboxyphenylamino)-1-deoxy-D-ribulose 5-phosphate (R03509, EC 5.3.1.24). Catalysed by phosphoribosylanthranilate isomerase: Cpha266_0920.
4. 1-(2-Carboxyphenylamino)-1-deoxy-D-ribulose 5-phosphate <=> Indoleglycerol phosphate. 1-(2-Carboxyphenylamino)-1-deoxy-D-ribulose 5-phosphate <=> Indoleglycerol phosphate + CO2 + H2O (R03508, EC 4.1.1.48). Catalysed by indole-3-glycerol phosphate synthase: Cpha266_0531.
5. Indoleglycerol phosphate <=> L-Tryptophan. L-Serine + Indoleglycerol phosphate <=> L-Tryptophan + D-Glyceraldehyde 3-phosphate + H2O (R02722, EC 4.2.1.20). Catalysed by tryptophan synthase alpha chain: Cpha266_1933; tryptophan synthase beta chain: Cpha266_1943; tryptophan synthase beta chain: Cpha266_0335.

## Threonine biosynthesis, aspartate => homoserine => threonine (module M00018, complete in this genome)
1. L-Aspartate <=> 4-Phospho-L-aspartate. ATP + L-Aspartate <=> ADP + 4-Phospho-L-aspartate (R00480, EC 2.7.2.4). Catalysed by aspartate kinase: Cpha266_2583; bifunctional aspartokinase / homoserine dehydrogenase 1: Cpha266_2542.
2. 4-Phospho-L-aspartate <=> L-Aspartate 4-semialdehyde. L-Aspartate 4-semialdehyde + Orthophosphate + NADP+ <=> 4-Phospho-L-aspartate + NADPH + H+ (R02291, EC 1.2.1.11). Catalysed by aspartate-semialdehyde dehydrogenase: Cpha266_2287.
3. L-Aspartate 4-semialdehyde <=> L-Homoserine. L-Homoserine + NAD+ <=> L-Aspartate 4-semialdehyde + NADH + H+ (R01773, EC 1.1.1.3). Catalysed by bifunctional aspartokinase / homoserine dehydrogenase 1: Cpha266_2542. Alternatively: L-Homoserine + NADP+ <=> L-Aspartate 4-semialdehyde + NADPH + H+ (R01775, EC 1.1.1.3). Catalysed by bifunctional aspartokinase / homoserine dehydrogenase 1: Cpha266_2542.
4. L-Homoserine <=> O-Phospho-L-homoserine. ATP + L-Homoserine <=> ADP + O-Phospho-L-homoserine (R01771, EC 2.7.1.39). Catalysed by homoserine kinase: Cpha266_2545.
5. O-Phospho-L-homoserine <=> L-Threonine. O-Phospho-L-homoserine + H2O <=> L-Threonine + Orthophosphate (R01466, EC 4.2.3.1). Catalysed by threonine synthase: Cpha266_2546.

## Leucine biosynthesis, 2-oxoisovalerate => 2-oxoisocaproate (module M00432, complete in this genome)
1. 3-Methyl-2-oxobutanoic acid + Acetyl-CoA <=> alpha-Isopropylmalate. alpha-Isopropylmalate + CoA <=> Acetyl-CoA + 3-Methyl-2-oxobutanoic acid + H2O (R01213, EC 2.3.3.13). Catalysed by 2-isopropylmalate synthase: Cpha266_0846, Cpha266_0849, Cpha266_2478.
2. alpha-Isopropylmalate <=> (2R,3S)-3-Isopropylmalate. alpha-Isopropylmalate <=> 2-Isopropylmaleate + H2O (R03968, EC 4.2.1.33). Catalysed by 3-isopropylmalate/(R)-2-methylmalate dehydratase large subunit: Cpha266_0848; 3-isopropylmalate/(R)-2-methylmalate dehydratase small subunit: Cpha266_0847. Then: (2R,3S)-3-Isopropylmalate <=> 2-Isopropylmaleate + H2O (R04001, EC 4.2.1.33). Catalysed by 3-isopropylmalate/(R)-2-methylmalate dehydratase large subunit: Cpha266_0848; 3-isopropylmalate/(R)-2-methylmalate dehydratase small subunit: Cpha266_0847.
3. (2R,3S)-3-Isopropylmalate => 4-Methyl-2-oxopentanoate. (2R,3S)-3-Isopropylmalate + NAD+ <=> (2S)-2-Isopropyl-3-oxosuccinate + NADH + H+ (R04426, EC 1.1.1.85). Catalysed by 3-isopropylmalate dehydrogenase: Cpha266_0850. Then: 4-Methyl-2-oxopentanoate + CO2 <=> (2S)-2-Isopropyl-3-oxosuccinate (R01652). Non-enzymatic.

## dTDP-L-Rha biosynthesis, Glc-1P => dTDP-L-Rha (module M00793, complete in this genome)
1. D-Glucose 1-phosphate <=> dTDP-glucose. dTTP + D-Glucose 1-phosphate <=> Diphosphate + dTDP-glucose (R02328, EC 2.7.7.24). Catalysed by glucose-1-phosphate thymidylyltransferase: Cpha266_0923, Cpha266_1998.
2. dTDP-glucose <=> dTDP-4-oxo-6-deoxy-D-glucose. dTDP-glucose <=> dTDP-4-oxo-6-deoxy-D-glucose + H2O (R06513, EC 4.2.1.46). Catalysed by dTDP-glucose 4,6-dehydratase: Cpha266_1995.
3. dTDP-4-oxo-6-deoxy-D-glucose <=> dTDP-4-dehydro-beta-L-rhamnose (R06514, EC 5.1.3.13). Catalysed by dTDP-4-dehydrorhamnose 3,5-epimerase: Cpha266_1997.
4. dTDP-4-dehydro-beta-L-rhamnose <=> dTDP-L-rhamnose. dTDP-L-rhamnose + NADP+ <=> dTDP-4-dehydro-beta-L-rhamnose + NADPH + H+ (R02777, EC 1.1.1.133). Catalysed by dTDP-4-dehydrorhamnose reductase: Cpha266_1996.

## C10-C20 isoprenoid biosynthesis, bacteria (module M00364, complete in this genome)
1. Dimethylallyl diphosphate + Isopentenyl diphosphate <=> Geranyl diphosphate. Dimethylallyl diphosphate + Isopentenyl diphosphate <=> Diphosphate + Geranyl diphosphate (R01658, EC 2.5.1.1). Catalysed by geranylgeranyl diphosphate synthase, type II: Cpha266_0384.
2. Geranyl diphosphate + Isopentenyl diphosphate <=> trans,trans-Farnesyl diphosphate. Geranyl diphosphate + Isopentenyl diphosphate <=> Diphosphate + trans,trans-Farnesyl diphosphate (R02003, EC 2.5.1.10). Catalysed by geranylgeranyl diphosphate synthase, type II: Cpha266_0384.
3. trans,trans-Farnesyl diphosphate + Isopentenyl diphosphate <=> Geranylgeranyl diphosphate. trans,trans-Farnesyl diphosphate + Isopentenyl diphosphate <=> Diphosphate + Geranylgeranyl diphosphate (R02061, EC 2.5.1.29). Catalysed by geranylgeranyl diphosphate synthase, type II: Cpha266_0384.

## Cysteine biosynthesis, serine => cysteine (module M00021, complete in this genome)
1. L-Serine <=> O-Acetyl-L-serine. L-Serine + Acetyl-CoA <=> O-Acetyl-L-serine + CoA (R00586, EC 2.3.1.30). Catalysed by serine O-acetyltransferase: Cpha266_1806, Cpha266_1817, Cpha266_1824.
2. O-Acetyl-L-serine + Hydrogen sulfide <=> L-Cysteine. O-Acetyl-L-serine + Hydrogen sulfide <=> L-Cysteine + Acetate (R00897, EC 2.5.1.47). Catalysed by cysteine synthase: Cpha266_2364.

## Lycopene biosynthesis, geranylgeranyl-PP => lycopene (module M00097, partly present)
1. Geranylgeranyl diphosphate <=> Prephytoene diphosphate. 2 Geranylgeranyl diphosphate <=> Diphosphate + Prephytoene diphosphate (R02065, EC 2.5.1.32). Catalysed by 15-cis-phytoene synthase: Cpha266_1738.
2. Prephytoene diphosphate <=> 15-cis-Phytoene. Prephytoene diphosphate <=> Diphosphate + 15-cis-Phytoene (R04218, EC 2.5.1.32). Catalysed by 15-cis-phytoene synthase: Cpha266_1738.
3. 15-cis-Phytoene <=> 15,9'-dicis-Phytofluene. 15-cis-Phytoene + Plastoquinone <=> 15,9'-dicis-Phytofluene + Plastoquinol (R09653, EC 1.3.5.5). Catalysed by 15-cis-phytoene desaturase: Cpha266_1173.
4. 15,9'-dicis-Phytofluene <=> 9,15,9'-tricis-zeta-Carotene. 15,9'-dicis-Phytofluene + Plastoquinone <=> 9,15,9'-tricis-zeta-Carotene + Plastoquinol (R09654, EC 1.3.5.5). Catalysed by 15-cis-phytoene desaturase: Cpha266_1173.
5. 9,15,9'-tricis-zeta-Carotene <=> 9,9'-dicis-zeta-Carotene. Reaction R09655. No gene is listed for this step.
6. 9,9'-dicis-zeta-Carotene <=> 7,9,9'-tricis-Neurosporene. 9,9'-dicis-zeta-Carotene + Quinone <=> 7,9,9'-tricis-Neurosporene + Hydroquinone (R09656, EC 1.3.5.6). Catalysed by zeta-carotene desaturase: Cpha266_0830.
7. 7,9,9'-tricis-Neurosporene <=> 7,9,7',9'-tetracis-Lycopene. 7,9,9'-tricis-Neurosporene + Quinone <=> 7,9,7',9'-tetracis-Lycopene + Hydroquinone (R09658, EC 1.3.5.6). Catalysed by zeta-carotene desaturase: Cpha266_0830.
8. 7,9,7',9'-tetracis-Lycopene <=> Lycopene (R07512, EC 5.2.1.13). Catalysed by prolycopene isomerase: Cpha266_0874.
9. From the product of step 2: 15-cis-Phytoene <=> all-trans-Phytofluene. Reaction R09692. No gene is listed for this step.
10. all-trans-Phytofluene <=> all-trans-zeta-Carotene. all-trans-Phytofluene + Acceptor <=> all-trans-zeta-Carotene + Reduced acceptor (R04787, EC 1.3.5.5). Catalysed by 15-cis-phytoene desaturase: Cpha266_1173.
11. all-trans-zeta-Carotene <=> all-trans-Neurosporene. all-trans-zeta-Carotene + Reduced acceptor + Oxygen <=> all-trans-Neurosporene + 2 H2O + Acceptor (R04798, EC 1.3.5.6). Catalysed by zeta-carotene desaturase: Cpha266_0830.
12. all-trans-Neurosporene <=> Lycopene. all-trans-Neurosporene + Reduced acceptor + Oxygen <=> Lycopene + Acceptor + 2 H2O (R04800, EC 1.3.5.6). Catalysed by zeta-carotene desaturase: Cpha266_0830.

## Histidine biosynthesis, PRPP => histidine (module M00026, partly present)
1. 5-Phospho-alpha-D-ribose 1-diphosphate <=> 1-(5-Phospho-D-ribosyl)-ATP. 1-(5-Phospho-D-ribosyl)-ATP + Diphosphate <=> ATP + 5-Phospho-alpha-D-ribose 1-diphosphate (R01071, EC 2.4.2.17). Catalysed by ATP phosphoribosyltransferase: Cpha266_2357.
2. 1-(5-Phospho-D-ribosyl)-ATP <=> Phosphoribosyl-AMP. Reaction R04035. No gene is listed for this step.
3. Phosphoribosyl-AMP <=> 5-(5-Phospho-D-ribosylaminoformimino)-1-(5-phosphoribosyl)-imidazole-4-carboxamide. Phosphoribosyl-AMP + H2O <=> 5-(5-Phospho-D-ribosylaminoformimino)-1-(5-phosphoribosyl)-imidazole-4-carboxamide (R04037, EC 3.5.4.19). Catalysed by phosphoribosyl-AMP cyclohydrolase: Cpha266_0479.
4. 5-(5-Phospho-D-ribosylaminoformimino)-1-(5-phosphoribosyl)-imidazole-4-carboxamide <=> N-(5'-Phospho-D-1'-ribulosylformimino)-5-amino-1-(5''-phospho-D-ribosyl)-4-imidazolecarboxamide (R04640, EC 5.3.1.16). Catalysed by phosphoribosylformimino-5-aminoimidazole carboxamide ribotide isomerase: Cpha266_0492.
5. N-(5'-Phospho-D-1'-ribulosylformimino)-5-amino-1-(5''-phospho-D-ribosyl)-4-imidazolecarboxamide <=> D-erythro-1-(Imidazol-4-yl)glycerol 3-phosphate. N-(5'-Phospho-D-1'-ribulosylformimino)-5-amino-1-(5''-phospho-D-ribosyl)-4-imidazolecarboxamide + L-Glutamine <=> D-erythro-1-(Imidazol-4-yl)glycerol 3-phosphate + 1-(5'-Phosphoribosyl)-5-amino-4-imidazolecarboxamide + L-Glutamate (R04558, EC 4.3.2.10). Catalysed by imidazole glycerol-phosphate synthase subunit HisF: Cpha266_1907; imidazole glycerol-phosphate synthase subunit HisH: Cpha266_0491.
6. D-erythro-1-(Imidazol-4-yl)glycerol 3-phosphate <=> 3-(Imidazol-4-yl)-2-oxopropyl phosphate. D-erythro-1-(Imidazol-4-yl)glycerol 3-phosphate <=> 3-(Imidazol-4-yl)-2-oxopropyl phosphate + H2O (R03457, EC 4.2.1.19). Catalysed by imidazoleglycerol-phosphate dehydratase: Cpha266_0929.
7. 3-(Imidazol-4-yl)-2-oxopropyl phosphate <=> L-Histidinol phosphate. L-Histidinol phosphate + 2-Oxoglutarate <=> 3-(Imidazol-4-yl)-2-oxopropyl phosphate + L-Glutamate (R03243, EC 2.6.1.9). Catalysed by histidinol-phosphate aminotransferase: Cpha266_1412.
8. L-Histidinol phosphate <=> L-Histidinol. L-Histidinol phosphate + H2O <=> L-Histidinol + Orthophosphate (R03013, EC 3.1.3.15). Catalysed by histidinol-phosphatase: Cpha266_1799.
9. L-Histidinol <=> L-Histidinal. L-Histidinol + NAD+ <=> L-Histidinal + NADH + H+ (R03012, EC 1.1.1.23). Catalysed by histidinol dehydrogenase: Cpha266_0801.
10. L-Histidinal <=> L-Histidine. L-Histidinal + H2O + NAD+ <=> L-Histidine + NADH + H+ (R01163, EC 1.1.1.23). Catalysed by histidinol dehydrogenase: Cpha266_0801.

## Riboflavin biosynthesis, plants and bacteria, GTP => riboflavin/FMN/FAD (module M00125, partly present)
1. GTP <=> 2,5-Diamino-6-(5-phospho-D-ribosylamino)pyrimidin-4(3H)-one. GTP + 4 H2O <=> Formate + 2,5-Diamino-6-(5-phospho-D-ribosylamino)pyrimidin-4(3H)-one + 2 Orthophosphate (R00425, EC 3.5.4.25). Catalysed by 3,4-dihydroxy 2-butanone 4-phosphate synthase / GTP cyclohydrolase II: Cpha266_0600.
2. 2,5-Diamino-6-(5-phospho-D-ribosylamino)pyrimidin-4(3H)-one <=> 5-Amino-6-(5'-phosphoribosylamino)uracil. 2,5-Diamino-6-(5-phospho-D-ribosylamino)pyrimidin-4(3H)-one + H2O <=> 5-Amino-6-(5'-phosphoribosylamino)uracil + Ammonia (R03459, EC 3.5.4.26). Catalysed by diaminohydroxyphosphoribosylaminopyrimidine deaminase / 5-amino-6-(5-phosphoribosylamino)uracil reductase: Cpha266_0944.
3. 5-Amino-6-(5'-phosphoribosylamino)uracil <=> 5-Amino-6-(5'-phospho-D-ribitylamino)uracil. 5-Amino-6-(5'-phospho-D-ribitylamino)uracil + NADP+ <=> 5-Amino-6-(5'-phosphoribosylamino)uracil + NADPH + H+ (R03458, EC 1.1.1.193). Catalysed by diaminohydroxyphosphoribosylaminopyrimidine deaminase / 5-amino-6-(5-phosphoribosylamino)uracil reductase: Cpha266_0944.
4. 5-Amino-6-(5'-phospho-D-ribitylamino)uracil <=> 5-Amino-6-(1-D-ribitylamino)uracil. Reaction R07280. No gene is listed for this step.
5. New starting compound: D-Ribulose 5-phosphate <=> L-3,4-Dihydroxybutan-2-one 4-phosphate. D-Ribulose 5-phosphate <=> L-3,4-Dihydroxybutan-2-one 4-phosphate + Formate (R07281, EC 4.1.99.12). Catalysed by 3,4-dihydroxy 2-butanone 4-phosphate synthase / GTP cyclohydrolase II: Cpha266_0600.
6. 5-Amino-6-(1-D-ribitylamino)uracil + L-3,4-Dihydroxybutan-2-one 4-phosphate <=> 6,7-Dimethyl-8-(D-ribityl)lumazine. 5-Amino-6-(1-D-ribitylamino)uracil + L-3,4-Dihydroxybutan-2-one 4-phosphate <=> 6,7-Dimethyl-8-(D-ribityl)lumazine + 2 H2O + Orthophosphate (R04457, EC 2.5.1.78). Catalysed by 6,7-dimethyl-8-ribityllumazine synthase: Cpha266_2548.
7. 6,7-Dimethyl-8-(D-ribityl)lumazine <=> Riboflavin. 2 6,7-Dimethyl-8-(D-ribityl)lumazine <=> Riboflavin + 5-Amino-6-(1-D-ribitylamino)uracil (R00066, EC 2.5.1.9). Catalysed by riboflavin synthase: Cpha266_0952.
8. Riboflavin <=> FMN. ATP + Riboflavin <=> ADP + FMN (R00549, EC 2.7.1.26). Catalysed by riboflavin kinase / FMN adenylyltransferase: Cpha266_0372.
9. FMN <=> FAD. ATP + FMN <=> Diphosphate + FAD (R00161, EC 2.7.7.2). Catalysed by riboflavin kinase / FMN adenylyltransferase: Cpha266_0372.

## Lysine biosynthesis, DAP aminotransferase pathway, aspartate => lysine (module M00527, partly present)
1. L-Aspartate <=> 4-Phospho-L-aspartate. Reaction R00480 (Cpha266_2583, Cpha266_2542), as in step 1 of module M00018.
2. 4-Phospho-L-aspartate <=> L-Aspartate 4-semialdehyde. Reaction R02291 (Cpha266_2287), as in step 2 of module M00018.
3. L-Aspartate 4-semialdehyde <=> (2S,4S)-4-Hydroxy-2,3,4,5-tetrahydrodipicolinate. L-Aspartate 4-semialdehyde + Pyruvate <=> (2S,4S)-4-Hydroxy-2,3,4,5-tetrahydrodipicolinate + H2O (R10147, EC 4.3.3.7). Catalysed by 4-hydroxy-tetrahydrodipicolinate synthase: Cpha266_0575.
4. (2S,4S)-4-Hydroxy-2,3,4,5-tetrahydrodipicolinate <=> 2,3,4,5-Tetrahydrodipicolinate. 2,3,4,5-Tetrahydrodipicolinate + NAD+ + H2O <=> (2S,4S)-4-Hydroxy-2,3,4,5-tetrahydrodipicolinate + NADH + H+ (R04198, EC 1.17.1.8). Catalysed by 4-hydroxy-tetrahydrodipicolinate reductase: Cpha266_2095. Alternatively: 2,3,4,5-Tetrahydrodipicolinate + NADP+ + H2O <=> (2S,4S)-4-Hydroxy-2,3,4,5-tetrahydrodipicolinate + NADPH + H+ (R04199, EC 1.17.1.8). Catalysed by 4-hydroxy-tetrahydrodipicolinate reductase: Cpha266_2095.
5. 2,3,4,5-Tetrahydrodipicolinate <=> LL-2,6-Diaminoheptanedioate. Reaction R07613. No gene is listed for this step.
6. LL-2,6-Diaminoheptanedioate <=> meso-2,6-Diaminoheptanedioate (R02735, EC 5.1.1.7). Catalysed by diaminopimelate epimerase: Cpha266_0218.
7. meso-2,6-Diaminoheptanedioate <=> L-Lysine. meso-2,6-Diaminoheptanedioate <=> L-Lysine + CO2 (R00451, EC 4.1.1.20). Catalysed by diaminopimelate decarboxylase: Cpha266_1724.
